halo_keggmodel_1 (Halo-GEM): Valine, leucine and isoleucine degradation
Organism: an organism that the file does not name
41 reactions and 50 genes.

reaction | equation | compartment | EC | gene rule | PMID
2-Methyl-3-oxopropanoate:NAD+ oxidoreductase (CoA-propanoylating) | NAD+ + CoA + 2-Methyl-3-oxopropanoate -> NADH + CO2 + H+ + Propanoyl-CoA | system | 1.2.1.27 | g1455 or g1505 or g0884 or g0820 | -
acetyl-CoA:propanoyl-CoA 2-C-acetyltransferase; | Acetyl-CoA + Propanoyl-CoA <-> CoA + 2-Methylacetoacetyl-CoA | system | 2.3.1.9, 2.3.1.16 | g3298 or g3308 or g2206 | -
(2S,3S)-3-hydroxy-2-methylbutanoyl-CoA:NAD+ oxidoreductase | NAD+ + (2S,3S)-3-Hydroxy-2-methylbutanoyl-CoA <-> NADH + H+ + 2-Methylacetoacetyl-CoA | system | 1.1.1.35, 1.1.1.178 | g3307 | -
propanoyl-CoA:carbon-dioxide ligase (ADP-forming) | ATP + Propanoyl-CoA + HCO3- <-> ADP + Orthophosphate + (S)-Methylmalonyl-CoA | system | 6.4.1.3 | g0255 or g0079 or g0253 | -
Methylmalonyl-CoA epimerase | (R)-Methylmalonyl-CoA <-> (S)-Methylmalonyl-CoA | system | 5.1.99.1 | g3486 | -
L-leucine:NAD+ oxidoreductase (deaminating) | H2O + NAD+ + L-Leucine <-> NADH + Ammonia + H+ + 4-Methyl-2-oxopentanoate | system | 1.4.1.9 | g3417 or g2572 | -
L-Leucine:2-oxoglutarate aminotransferase | 2-Oxoglutarate + L-Leucine <-> L-Glutamate + 4-Methyl-2-oxopentanoate | system | 2.6.1.6, 2.6.1.42, 2.6.1.67 | g2635 or g2530 | -
L-Valine:2-oxoglutarate aminotransferase | 2-Oxoglutarate + L-Valine <-> L-Glutamate + 3-Methyl-2-oxobutanoic acid | system | 2.6.1.6, 2.6.1.42 | g2635 or g2530 | -
L-Isoleucine:2-oxoglutarate aminotransferase | 2-Oxoglutarate + L-Isoleucine <-> L-Glutamate + (S)-3-Methyl-2-oxopentanoic acid | system | 2.6.1.42 | g2635 or g2530 | -
L-3-amino-isobutanoate:2-oxoglutarate aminotransferase | 2-Oxoglutarate + L-3-Aminoisobutanoate <-> L-Glutamate + (S)-Methylmalonate semialdehyde | system | 2.6.1.22 | g0505 or g1461 or g2668 or g1605 or g2840 or g2210 | -
(S)-Methylmalonate semialdehyde:NAD+ oxidoreductase | H2O + NAD+ + (S)-Methylmalonate semialdehyde -> NADH + H+ + Methylmalonate | system | 1.2.1.3 | g1006 | -
methylmalonate:CoA ligase (AMP-forming) | ATP + CoA + Methylmalonate -> Diphosphate + AMP + (R)-Methylmalonyl-CoA | system | 6.2.1.- | g3296 or g3257 | -
(R)-Methylmalonyl-CoA CoA-carbonylmutase | (R)-Methylmalonyl-CoA <-> Succinyl-CoA | system | 5.4.99.2 | g0963 | -
succinyl-CoA:acetoacetate CoA-transferase | Succinyl-CoA + Acetoacetate <-> Succinate + Acetoacetyl-CoA | system | 2.8.3.5 | g3926 or g2208 or g3925 | -
Acetyl-CoA:acetyl-CoA C-acetyltransferase | 2 Acetyl-CoA <-> CoA + Acetoacetyl-CoA | system | 2.3.1.9 | g2299 or g3280 or g3298 or g2206 | -
L-Alanine:3-oxopropanoate aminotransferase | L-Alanine + (S)-Methylmalonate semialdehyde <-> Pyruvate + L-3-Aminoisobutanoate | system | 2.6.1.18 | g2840 or g2210 or g1456 | -
3-Hydroxy-2-methylpropanoate:NAD+ oxidoreductase | NAD+ + (S)-3-Hydroxyisobutyrate <-> NADH + H+ + (S)-Methylmalonate semialdehyde | system | 1.1.1.31, 1.1.1.35 | g3025 or g0243 or g3307 | -
rxn07434 | Thiamin diphosphate + (S)-3-Methyl-2-oxopentanoic acid -> CO2 + 2-Methyl-1-hydroxybutyl-ThPP | system | 1.2.4.4 | g3756 or g3757 | -
rxn07435 | Enzyme N6-(lipoyl)lysine + 2-Methyl-1-hydroxybutyl-ThPP -> Thiamin diphosphate + [Dihydrolipoyllysine-residue (2-methylpropanoyl)transferase] S-(2-methylbutanoyl)dihydrolipoyllysine | system | 1.2.4.4 | g3756 or g3757 | -
rxn07430 | Thiamin diphosphate + 3-Methyl-2-oxobutanoic acid -> CO2 + 2-Methyl-1-hydroxypropyl-ThPP | system | 1.2.4.4 | g3756 or g3757 | -
rxn07431 | Enzyme N6-(lipoyl)lysine + 2-Methyl-1-hydroxypropyl-ThPP -> Thiamin diphosphate + [Dihydrolipoyllysine-residue (2-methylpropanoyl)transferase] S-(2-methylpropanoyl)dihydrolipoyllysine | system | 1.2.4.4 | g3756 or g3757 | -
rxn07432 | Thiamin diphosphate + 4-Methyl-2-oxopentanoate -> CO2 + 3-Methyl-1-hydroxybutyl-ThPP | system | 1.2.4.4 | g3756 or g3757 | -
rxn07433 | Enzyme N6-(lipoyl)lysine + 3-Methyl-1-hydroxybutyl-ThPP -> Thiamin diphosphate + [Dihydrolipoyllysine-residue (2-methylpropanoyl)transferase] S-(3-methylbutanoyl)dihydrolipoyllysine | system | 1.2.4.4 | g3756 or g3757 | -
3-methylbutanoyl-CoA:enzyme N6-(dihydrolipoyl)lysine S-(3-methylbutanoyl)transferase | 3-Methylbutanoyl-CoA + Enzyme N6-(dihydrolipoyl)lysine <-> CoA + [Dihydrolipoyllysine-residue (2-methylpropanoyl)transferase] S-(3-methylbutanoyl)dihydrolipoyllysine | system | 2.3.1.168 | g3758 | -
2-methylpropanoyl-CoA:enzyme N6-(dihydrolipoyl)lysine S-(2-methylpropanoyl)transferase | 2-Methylpropanoyl-CoA + Enzyme N6-(dihydrolipoyl)lysine <-> CoA + [Dihydrolipoyllysine-residue (2-methylpropanoyl)transferase] S-(2-methylpropanoyl)dihydrolipoyllysine | system | 2.3.1.168 | g3758 | -
(S)-2-methylbutanoyl-CoA:enzyme N6-(dihydrolipoyl)lysine S-(2-methylbutanoyl)transferase | Enzyme N6-(dihydrolipoyl)lysine + (S)-2-Methylbutanoyl-CoA <-> CoA + [Dihydrolipoyllysine-residue (2-methylpropanoyl)transferase] S-(2-methylbutanoyl)dihydrolipoyllysine | system | 2.3.1.168 | g3758 | -
(S)-3-methyl-2-oxopentanoate:ferredoxin oxidoreductase (decarboxylating; CoA-2-methylbutanoylating) | CoA + 2 Oxidized ferredoxin + (S)-3-Methyl-2-oxopentanoic acid <-> CO2 + H+ + 2 Reduced ferredoxin + (S)-2-Methylbutanoyl-CoA | system | 1.2.7.7 | g2261 | -
4-methyl-2-oxopentanoate:ferredoxin oxidoreductase (decarboxylating; CoA-3-methylbutanoylating) | CoA + 2 Oxidized ferredoxin + 4-Methyl-2-oxopentanoate <-> CO2 + H+ + 2 Reduced ferredoxin + 3-Methylbutanoyl-CoA | system | 1.2.7.7 | g2261 | -
3-methylbutanoyl-CoA:electron-transfer flavoprotein 2,3-oxidoreductase | FAD + 3-Methylbutanoyl-CoA <-> FADH2 + 3-Methylcrotonyl-CoA | system | 1.3.8.4, 1.3.8.7 | g0245 or g3297 or g0252 | -
3-hydroxyisovaleryl-CoA hydro-lyase | 3-Hydroxyisovaleryl-CoA <-> H2O + 3-Methylcrotonyl-CoA | system | 4.2.1.17 | g3307 or g1729 or g1628 or g2509 or g1178 or g0244 | -
3-Methylcrotonoyl-CoA:carbon-dioxide ligase (ADP-forming) | ATP + HCO3- + 3-Methylcrotonyl-CoA <-> ADP + Orthophosphate + 3-Methylglutaconyl-CoA | system | 6.4.1.4 | g0255 or g0079 or g0253 | -
(S)-3-Hydroxy-3-methylglutaryl-CoA hydro-lyase (trans-3-methylglutaconyl-CoA-forming) | (S)-3-Hydroxy-3-methylglutaryl-CoA <-> H2O + 3-Methylglutaconyl-CoA | system | 4.2.1.18 | g1729 or g0254 or g2509 or g1178 | -
(S)-2-methylbutanoyl-CoA:acceptor 2,3-oxidoreductase | Acceptor + (S)-2-Methylbutanoyl-CoA <-> Reduced acceptor + 2-Methylbut-2-enoyl-CoA | system | 1.3.8.1, 1.3.8.7, 1.3.99.12 | g0245 or g3297 | -
2-methylpropanoyl-CoA:(acceptor) 2,3-oxidoreductase | Acceptor + 2-Methylpropanoyl-CoA <-> Reduced acceptor + 2-Methylprop-2-enoyl-CoA | system | 1.3.8.1, 1.3.8.7, 1.3.99.12, 1.3.99.- | g0245 or g3297 | -
(S)-3-Hydroxyisobutyryl-CoA hydro-lyase | H2O + 2-Methylprop-2-enoyl-CoA <-> (S)-3-Hydroxyisobutyryl-CoA | system | 4.2.1.17 | g3307 or g1729 or g1628 or g2509 or g1178 or g0244 | -
(S)-3-Hydroxyisobutyryl-CoA hydrolase | H2O + (S)-3-Hydroxyisobutyryl-CoA <-> CoA + (S)-3-Hydroxyisobutyrate | system | 3.1.2.4 | g0244 | -
(2S,3S)-3-Hydroxy-2-methylbutanoyl-CoA hydro-liase | (2S,3S)-3-Hydroxy-2-methylbutanoyl-CoA <-> H2O + 2-Methylbut-2-enoyl-CoA | system | 4.2.1.17 | g3307 or g1729 or g1628 or g2509 or g1178 or g0244 | -
L-valine:NAD+ oxidoreductase(deaminating) | H2O + NAD+ + L-Valine <-> NADH + Ammonia + H+ + 3-Methyl-2-oxobutanoic acid | system | 1.4.1.9, 1.4.1.23 | g3417 or g2572 | -
3-methyl-2-oxobutanoate:ferredoxin oxidoreductase (decarboxylating;CoA-2-methylpropanoylating) | CoA + 2 Oxidized ferredoxin + 3-Methyl-2-oxobutanoic acid -> CO2 + H+ + 2 Reduced ferredoxin + 2-Methylpropanoyl-CoA | system | 1.2.7.7 | g2261 | -
(S)-3-hydroxy-3-methylglutaryl-CoA acetoacetate-lyase (acetyl-CoA-forming) | (S)-3-Hydroxy-3-methylglutaryl-CoA <-> Acetyl-CoA + Acetoacetate | system | 4.1.3.4 | g0256 | -
enzyme N6-(dihydrolipoyl)lysine:NAD+ oxidoreductase | NAD+ + Enzyme N6-(dihydrolipoyl)lysine <-> NADH + H+ + Enzyme N6-(lipoyl)lysine | system | 1.8.1.4 | g3033 or g2494 | -